Biosynthesis of cofactors - Williamsoniiplasma somnilux
KEGG pathway esx01240
Organism: Williamsoniiplasma somnilux (Prokaryotes > Bacteria > Mycoplasmatota > Williamsoniiplasma)
Projected from a reference pathway through KEGG orthologs, so not all of it need apply to this organism.
Class: Pathway map

## Coenzyme A biosynthesis, pantothenate => CoA (module M00120, complete in this genome)
Step 1: Pantothenate => D-4'-Phosphopantothenate. ATP + Pantothenate <=> ADP + D-4'-Phosphopantothenate (R03018, EC 2.7.1.33). Catalysed by type III pantothenate kinase: coaX (ESOMN_v1c05430).
Step 2: D-4'-Phosphopantothenate => (R)-4'-Phosphopantothenoyl-L-cysteine. CTP + D-4'-Phosphopantothenate + L-Cysteine <=> CMP + Diphosphate + (R)-4'-Phosphopantothenoyl-L-cysteine (R04231, EC 6.3.2.5). Catalysed by phosphopantothenoylcysteine decarboxylase / phosphopantothenate---cysteine ligase: dfp (ESOMN_v1c05540).
Step 3: (R)-4'-Phosphopantothenoyl-L-cysteine => Pantetheine 4'-phosphate. (R)-4'-Phosphopantothenoyl-L-cysteine <=> Pantetheine 4'-phosphate + CO2 (R03269, EC 4.1.1.36). Catalysed by phosphopantothenoylcysteine decarboxylase / phosphopantothenate---cysteine ligase: dfp.
Step 4: Pantetheine 4'-phosphate => Dephospho-CoA. ATP + Pantetheine 4'-phosphate <=> Diphosphate + Dephospho-CoA (R03035, EC 2.7.7.3). Catalysed by pantetheine-phosphate adenylyltransferase: coaD (ESOMN_v1c05420).
Step 5: Dephospho-CoA => CoA. ATP + Dephospho-CoA <=> ADP + CoA (R00130, EC 2.7.1.24). Catalysed by dephospho-CoA kinase: coaE (ESOMN_v1c03800).

## Adenine ribonucleotide biosynthesis, IMP => ADP,ATP (module M00049, partly present)
Step 1: IMP => N6-(1,2-Dicarboxyethyl)-AMP. GTP + IMP + L-Aspartate <=> GDP + Orthophosphate + N6-(1,2-Dicarboxyethyl)-AMP (R01135, EC 6.3.4.4). Catalysed by adenylosuccinate synthase: purA (ESOMN_v1c00670).
Step 2: N6-(1,2-Dicarboxyethyl)-AMP => AMP. N6-(1,2-Dicarboxyethyl)-AMP <=> Fumarate + AMP (R01083, EC 4.3.2.2). Catalysed by adenylosuccinate lyase: purB (ESOMN_v1c00680).
Step 3: AMP => ADP. ATP + AMP <=> 2 ADP (R00127, EC 2.7.4.3). Catalysed by adenylate kinase: adk (ESOMN_v1c01530).
Step 4: ADP => ATP. Reaction R00331. No gene is listed for this step.

## Pyrimidine ribonucleotide biosynthesis, UMP => UDP/UTP,CDP/CTP (module M00052, partly present)
Step 1: UMP <=> UDP. ATP + UMP <=> ADP + UDP (R00158, EC 2.7.4.22). Catalysed by uridylate kinase: pyrH (ESOMN_v1c04790).
Step 2: UDP <=> UTP. Reaction R00156. No gene is listed for this step.
Step 3: UTP => CTP. ATP + UTP + Ammonia <=> ADP + Orthophosphate + CTP (R00571, EC 6.3.4.2). Catalysed by CTP synthase: pyrG (ESOMN_v1c00910). Alternatively: ATP + UTP + L-Glutamine + H2O <=> ADP + Orthophosphate + CTP + L-Glutamate (R00573, EC 6.3.4.2). Catalysed by CTP synthase: pyrG.
Step 4: CTP <=> CDP. Reaction R00570. No gene is listed for this step.

## C1-unit interconversion, prokaryotes (module M00140, partly present)
Step 1: Tetrahydrofolate => 5,10-Methylenetetrahydrofolate. 5,10-Methylenetetrahydrofolate + Glycine + H2O <=> Tetrahydrofolate + L-Serine (R00945, EC 2.1.2.1). Catalysed by glycine hydroxymethyltransferase: glyA (ESOMN_v1c06740).
Step 2: 5,10-Methylenetetrahydrofolate <=> 5,10-Methenyltetrahydrofolate. 5,10-Methylenetetrahydrofolate + NADP+ <=> 5,10-Methenyltetrahydrofolate + NADPH (R01220, EC 1.5.1.5). Catalysed by methylenetetrahydrofolate dehydrogenase (NADP+) / methenyltetrahydrofolate cyclohydrolase: folD (ESOMN_v1c06080).
Step 3: 5,10-Methenyltetrahydrofolate <=> 10-Formyltetrahydrofolate. 5,10-Methenyltetrahydrofolate + H2O <=> 10-Formyltetrahydrofolate + H+ (R01655, EC 3.5.4.9). Catalysed by methylenetetrahydrofolate dehydrogenase (NADP+) / methenyltetrahydrofolate cyclohydrolase: folD.
Step 4: 10-Formyltetrahydrofolate => Tetrahydrofolate. Reaction R00943. No gene is listed for this step.

## Further reactions
  L-Glutamate => L-Glutamyl-tRNA(Glu). tRNA(Glu) + L-Glutamate + ATP <=> L-Glutamyl-tRNA(Glu) + Diphosphate + AMP (R05578, EC 6.1.1.24). Catalysed by nondiscriminating glutamyl-tRNA synthetase: gltX (ESOMN_v1c00880).
  5-Amino-6-(5'-phospho-D-ribitylamino)uracil => 5-Amino-6-(1-D-ribitylamino)uracil. 5-Amino-6-(5'-phospho-D-ribitylamino)uracil + H2O <=> 5-Amino-6-(1-D-ribitylamino)uracil + Orthophosphate (R07280, EC 3.1.3.104). Catalysed by 5-amino-6-(5-phospho-D-ribitylamino)uracil phosphatase: yitU (ESOMN_v1c01230).
  Riboflavin => FMN. ATP + Riboflavin <=> ADP + FMN (R00549, EC 2.7.1.26). Catalysed by riboflavin kinase / FMN adenylyltransferase: ribC (ESOMN_v1c03180), ribC_ribF (ESOMN_v1c03730).
  FMN => FAD. ATP + FMN <=> Diphosphate + FAD (R00161, EC 2.7.7.2). Catalysed by riboflavin kinase / FMN adenylyltransferase: ribC, ribC_ribF.
  Adenylyl-[sulfur-carrier protein] => Thiocarboxy-[sulfur-carrier protein]. [Enzyme]-S-sulfanylcysteine + Adenylyl-[sulfur-carrier protein] + Reduced acceptor <=> AMP + Thiocarboxy-[sulfur-carrier protein] + [Enzyme]-cysteine + Acceptor (R07461, EC 2.8.1.4). Catalysed by tRNA uracil 4-sulfurtransferase: thiI (ESOMN_v1c01910).
  Cob(II)yrinate a,c diamide => Adenosyl cobyrinate a,c diamide. 2 ATP + 2 Cob(II)yrinate a,c diamide + [Reduced NADPH---hemoprotein reductase] <=> 2 Triphosphate + 2 Adenosyl cobyrinate a,c diamide + [Oxidized NADPH---hemoprotein reductase] (R12184, EC 2.5.1.17). Catalysed by cob(I)alamin adenosyltransferase: cobA (ESOMN_v1c00520).
  Nicotinate D-ribonucleotide => Deamino-NAD+. ATP + Nicotinate D-ribonucleotide <=> Diphosphate + Deamino-NAD+ (R03005, EC 2.7.7.18). Catalysed by nicotinate-nucleotide adenylyltransferase: nadD (ESOMN_v1c03310).
  Deamino-NAD+ => NAD+. ATP + Deamino-NAD+ + Ammonia <=> AMP + Diphosphate + NAD+ (R00189, EC 6.3.1.5). Catalysed by NAD+ synthase: nadE (ESOMN_v1c04310).
  D-Fructose 6-phosphate => D-Mannose 6-phosphate. D-Mannose 6-phosphate <=> D-Fructose 6-phosphate (R00772, EC 5.3.1.8). Catalysed by mannose-6-phosphate isomerase: manA (ESOMN_v1c02390).
  Dihydropteroate => Dihydrofolate. ATP + Dihydropteroate + L-Glutamate <=> ADP + Orthophosphate + Dihydrofolate (R02237, EC 6.3.2.12, 6.3.2.17). Catalysed by dihydrofolate synthase / folylpolyglutamate synthase: folC (ESOMN_v1c06510).
  Dihydrofolate <=> Tetrahydrofolate. Tetrahydrofolate + NAD+ <=> Dihydrofolate + NADH + H+ (R00936, EC 1.5.1.3). Catalysed by dihydrofolate reductase: dfrA (ESOMN_v1c02970).
  Dihydrofolate <=> Tetrahydrofolate. Tetrahydrofolate + NADP+ <=> Dihydrofolate + NADPH + H+ (R00939, EC 1.5.1.3). Catalysed by dihydrofolate reductase: dfrA.
  GTP => 7,8-Dihydroneopterin 3'-triphosphate. GTP + H2O <=> 7,8-Dihydroneopterin 3'-triphosphate + Formate (R00424, EC 3.5.4.16). Catalysed by GTP cyclohydrolase I: ESOMN_v1c04030.
  NAD+ => NADP+. ATP + NAD+ <=> ADP + NADP+ (R00104, EC 2.7.1.23). Catalysed by NAD+ kinase: ppnK (ESOMN_v1c05120).
  Dihydrofolate <=> Folate. Dihydrofolate + NAD+ <=> Folate + NADH + H+ (R02235, EC 1.5.1.3). Catalysed by dihydrofolate reductase: dfrA.
  Folate => Tetrahydrofolate. Tetrahydrofolate + 2 NAD+ <=> Folate + 2 NADH + 2 H+ (R00937, EC 1.5.1.3). Catalysed by dihydrofolate reductase: dfrA.
  Tetrahydrofolate <=> THF-L-glutamate. ATP + Tetrahydrofolate + L-Glutamate <=> ADP + Orthophosphate + THF-L-glutamate (R00942, EC 6.3.2.17). Catalysed by dihydrofolate synthase / folylpolyglutamate synthase: folC.
  Folate => Tetrahydrofolate. Tetrahydrofolate + 2 NADP+ <=> Folate + 2 NADPH + 2 H+ (R00940, EC 1.5.1.3). Catalysed by dihydrofolate reductase: dfrA.
  Dihydrofolate <=> Folate. Dihydrofolate + NADP+ <=> Folate + NADPH + H+ (R02236, EC 1.5.1.3). Catalysed by dihydrofolate reductase: dfrA.
  Enzyme N6-(dihydrolipoyl)lysine <=> Enzyme N6-(lipoyl)lysine. Enzyme N6-(dihydrolipoyl)lysine + NAD+ <=> Enzyme N6-(lipoyl)lysine + NADH + H+ (R07618, EC 1.8.1.4). Catalysed by dihydrolipoyl dehydrogenase: pdhD (ESOMN_v1c05480).
  L-Methionine => S-Adenosyl-L-methionine. Orthophosphate + Diphosphate + S-Adenosyl-L-methionine <=> ATP + L-Methionine + H2O (R00177, EC 2.5.1.6). Catalysed by S-adenosylmethionine synthetase: metK (ESOMN_v1c02360).
  Nicotinamide => Nicotinate. Nicotinamide + H2O <=> Nicotinate + Ammonia (R01268, EC 3.5.1.19). Catalysed by nicotinamidase/pyrazinamidase: pncA (ESOMN_v1c00650).
  Nicotinate => Nicotinate D-ribonucleotide. Nicotinate D-ribonucleotide + Diphosphate + ADP + Orthophosphate <=> Nicotinate + 5-Phospho-alpha-D-ribose 1-diphosphate + ATP + H2O + H+ (R01724, EC 6.3.4.21). Catalysed by nicotinate phosphoribosyltransferase: pncB (ESOMN_v1c01870).
  Cob(I)alamin => Cobamide coenzyme. ATP + Cob(I)alamin <=> Triphosphate + Cobamide coenzyme (R01492, EC 2.5.1.17). Catalysed by cob(I)alamin adenosyltransferase: cobA.
  Octanoic acid => [Lipoyl-carrier protein E2]-N6-octanoyl-L-lysine. ATP + Octanoic acid + Lipoyl-carrier protein E2 <=> [Lipoyl-carrier protein E2]-N6-octanoyl-L-lysine + AMP + Diphosphate (R12429, EC 6.3.1.20). Catalysed by lipoate---protein ligase: lplA (ESOMN_v1c05520).
  7,8-Dihydrobiopterin => Tetrahydrobiopterin. Tetrahydrobiopterin + NADP+ <=> 7,8-Dihydrobiopterin + NADPH + H+ (R11765, EC 1.5.1.3). Catalysed by dihydrofolate reductase: dfrA.
  THF-polyglutamate <=> THF-polyglutamate. ATP + THF-polyglutamate(n) + L-Glutamate <=> ADP + Orthophosphate + THF-polyglutamate(n+1) (R04241, EC 6.3.2.17). Catalysed by dihydrofolate synthase / folylpolyglutamate synthase: folC.

## Modules complete in this genome
  Coenzyme A biosynthesis, pantothenate => CoA (M00120)
